Cysteine and methionine metabolism in Corynebacterium halotolerans YIM 70093 = DSM 44683
Subsystem of KBase model GCF_000341345.1, a genome-scale metabolic model of Corynebacterium halotolerans YIM 70093 = DSM 44683. It holds 18 reactions and 14 genes.
The model file names no subsystems; reactions are grouped by the subsystem or pathway that their identifiers have in BiGG, VMH, KEGG or MetaCyc, so a group may be only a fragment of its pathway.

- Acetyl-CoA + L-Serine -> CoA + O-Acetyl-L-serine in the cytosol. acetyl-CoA:L-serine O-acetyltransferase (EC 2.3.1.30), encoded by A605_RS11940.
- H2S + O-Acetyl-L-serine -> Acetate + L-Cysteine in the cytosol. O3-acetyl-L-serine:hydrogen-sulfide 2-amino-2-carboxyethyltransferase (EC 2.5.1.47, 2.5.1.65), encoded by A605_RS11935.
- L-Cysteine + O-Acetyl-L-homoserine <-> Acetate + H+ + Cystathionine in the cytosol. O-Acetyl-L-homoserine succinate-lyase (adding cysteine) (EC 2.5.1.48), encoded by A605_RS11440.
- H2S + O-Succinyl-L-homoserine -> Succinate + Homocysteine in the cytosol. O4-succinyl-L-homoserine:hydrogen sulfide S-(3-amino-3-carboxypropyl)transferase (EC 2.5.1.-, 2.5.1.48), encoded by A605_RS03165.
- Homocysteine + 5-Methyltetrahydropteroyltri-L-glutamate <-> L-Methionine + Tetrahydropteroyltri-L-glutamate in the cytosol. 5-Methyltetrahydropteroyltri-L-glutamate:L-homocysteine S-methyltransferase (EC 2.1.1.14), encoded by A605_RS00085.
- H2O + ATP + L-Methionine -> Phosphate + PPi + S-Adenosyl-L-methionine + H+ in the cytosol. ATP:L-methionine S-adenosyltransferase (EC 2.5.1.6), encoded by A605_RS07890.
- S-Adenosyl-L-methionine + H+ -> CO2 + S-Adenosylmethioninamine in the cytosol. S-adenosyl-L-methionine carboxy-lyase [(5-deoxy-5-adenosyl)(3-aminopropyl)methylsulfonium-forming] (EC 4.1.1.50), no gene assigned.
- Putrescine + S-Adenosylmethioninamine -> H+ + 5-Methylthioadenosine + Spermidine in the cytosol. S-Adenosylmethioninamine:putrescine 3-aminopropyltransferase (EC 2.5.1.16), encoded by A605_RS12520.
- H2O + 5-Methylthioadenosine <-> Adenine + 5-Methylthio-D-ribose in the cytosol. Methylthioadenosine methylthioribohydrolase (EC 3.2.2.16, 3.2.2.9), encoded by A605_RS12980.
- H2O + S-Adenosyl-homocysteine <-> Adenine + S-Ribosylhomocysteine in the cytosol. S-Adenosyl-L-homocysteine homocysteinylribohydrolase (EC 3.2.2.9), encoded by A605_RS12980.
- H2O + L-Methionine + trdox <-> L-Methionine S-oxide + trdrd in the cytosol. L-methionine:oxidized-thioredoxin S-oxidoreductase (EC 1.8.4.13, 1.8.4.14), encoded by A605_RS13510.
- H2S2O3 + O-Acetyl-L-homoserine + trdrd -> Acetate + H+ + Sulfite + Homocysteine + trdox in the cytosol. O-acetyl-L-homoserine acetate-lyase (L-homocysteine forming), encoded by A605_RS03165.
- H2O + S-Adenosyl-homocysteine <-> Homocysteine + Adenosine in the cytosol. S-Adenosyl-L-homocysteine hydrolase (EC 3.3.1.1), encoded by A605_RS03740.
- Homocysteine + 5-Methyltetrahydrofolate -> L-Methionine + Tetrahydrofolate in the cytosol. 5-Methyltetrahydrofolate:L-homocysteine S-methyltransferase (EC 2.1.1.13), no gene assigned.
- L-Glutamate + 4-methylthio 2-oxobutyrate <-> 2-Oxoglutarate + L-Methionine in the cytosol. 2-keto-4-methylthiobutyrate transamination (EC 2.6.1.5, 2.6.1.57), encoded by A605_RS04060.
- H2O + O-Succinyl-L-homoserine -> NH3 + Succinate + H+ + 2-Oxobutyrate in the cytosol. O-Succinyl-L-homoserine succinate-lyase (deaminating; 2-oxobutanoate-forming) (EC 2.5.1.48, 4.3.1.-), encoded by A605_RS11440.
- Acetyl-CoA + L-Homoserine -> CoA + O-Acetyl-L-homoserine in the cytosol. Acetyl-CoA:L-homoserine O-acetyltransferase (EC 2.3.1.31), encoded by A605_RS10090 and A605_RS10085 and A605_RS03155.
- H2S + O-Acetyl-L-homoserine -> Acetate + Homocysteine in the cytosol. O-acetyl-L-homoserine:hydrogen sulfide S-(3-amino-3-carboxypropyl)transferase (EC 2.5.1.49, 4.2.99.10), encoded by A605_RS03165.

Genes: A605_RS11940, A605_RS12980, A605_RS11935, A605_RS03165, A605_RS00085, A605_RS07890, A605_RS11440, A605_RS13510, A605_RS10090, A605_RS10085, A605_RS03155, A605_RS04060, A605_RS12520, A605_RS03740